SRR22360817_bin.11 (ParkinsonLab/Chicken_microbiome): folate transformations I
Organism: an organism or community that the file does not name
4 reactions and 2 genes.
The model file names no subsystems; reactions are grouped by the subsystem or pathway that their identifiers have in BiGG, VMH, KEGG or MetaCyc, so a group may be only a fragment of its pathway.

reaction | equation | compartment | EC | gene rule | PMID
5,10-methylenetetrahydrofolate:NADP+ oxidoreductase | NADP + 5-10-Methylenetetrahydrofolate <=> NADPH + 5-10-Methenyltetrahydrofolate | cytosol | 1.5.1.5 | k141_141164_6924_6097 | -
5,10-Methenyltetrahydrofolate 5-hydrolase(decyclizing) | H2O + 5-10-Methenyltetrahydrofolate <=> H+ + 10-Formyltetrahydrofolate | cytosol | 3.5.4.9 | k141_141164_6924_6097 | -
5,10-Methylenetetrahydrofolate:glycine hydroxymethyltransferase | H2O + Glycine + 5-10-Methylenetetrahydrofolate <=> L-Serine + Tetrahydrofolate | cytosol | 2.1.2.1 | k141_141164_6077_4866 | -
5,10-methylenetetrahydromethanopterin:glycine hydroxymethyltransferase | L-Serine + H4MPT => H2O + Glycine + 5,10-Methylenetetrahydromethanopterin | cytosol | 2.1.2.1 | k141_141164_6077_4866 | - Closed in the default model.